Model Exported from COBRA Toolbox (emilpaulitz/PCM): lipid remodeling, cold stress (part 3 of 3)
Organism: an organism or community that the file does not name
305 reactions and 2 genes.

207. phytyl ester synthase, EC 2.3.1.-
   [FA0705] CoA 16:3(7Z,10Z,13Z) [(7Z,10Z,13Z)-Hexadecatrienoyl-CoA] [chloroplastMembrane] + [GL0201] DG(16:1(7Z)_16:2(7Z,10Z)) [chloroplastMembrane] + 0.459252 prot_G00216 [chloroplast] -> Coenzyme A [chloroplast] + [GL0301] TG(16:1(7Z)_16:2(7Z,10Z)_16:3(7Z,10Z,13Z)) [plastoglobuli]
   Genes: ATws_4_1G50340

208. phytyl ester synthase, EC 2.3.1.-
   [FA0705] CoA 16:3(7Z,10Z,13Z) [(7Z,10Z,13Z)-Hexadecatrienoyl-CoA] [chloroplastMembrane] + [GL0201] DG(16:1(7Z)_16:2(7Z,10Z)) [chloroplastMembrane] + 0.461497 prot_G00740 [chloroplast] -> Coenzyme A [chloroplast] + [GL0301] TG(16:1(7Z)_16:2(7Z,10Z)_16:3(7Z,10Z,13Z)) [plastoglobuli]
   Genes: ATws_4_3G35650

209. phytyl ester synthase, EC 2.3.1.-
   [FA0705] CoA 16:3(7Z,10Z,13Z) [(7Z,10Z,13Z)-Hexadecatrienoyl-CoA] [chloroplastMembrane] + [GL0201] DG(16:2(7Z,10Z)/16:2(7Z,10Z)) [chloroplastMembrane] + 0.459252 prot_G00216 [chloroplast] -> Coenzyme A [chloroplast] + [GL0301] TG(16:2(7Z,10Z)_16:2(7Z,10Z)_16:3(7Z,10Z,13Z)) [plastoglobuli]
   Genes: ATws_4_1G50340

210. phytyl ester synthase, EC 2.3.1.-
   [FA0705] CoA 16:3(7Z,10Z,13Z) [(7Z,10Z,13Z)-Hexadecatrienoyl-CoA] [chloroplastMembrane] + [GL0201] DG(16:2(7Z,10Z)/16:2(7Z,10Z)) [chloroplastMembrane] + 0.461497 prot_G00740 [chloroplast] -> Coenzyme A [chloroplast] + [GL0301] TG(16:2(7Z,10Z)_16:2(7Z,10Z)_16:3(7Z,10Z,13Z)) [plastoglobuli]
   Genes: ATws_4_3G35650

211. phytyl ester synthase, EC 2.3.1.-
   [FA0705] CoA 16:3(7Z,10Z,13Z) [(7Z,10Z,13Z)-Hexadecatrienoyl-CoA] [chloroplastMembrane] + [GL0201] DG(16:2(7Z,10Z)/16:3(7Z,10Z,13Z)) [chloroplastMembrane] + 0.459252 prot_G00216 [chloroplast] -> Coenzyme A [chloroplast] + [GL0301] TG(16:2(7Z,10Z)/16:3(7Z,10Z,13Z)/16:3(7Z,10Z,13Z)) [plastoglobuli]
   Genes: ATws_4_1G50340

212. phytyl ester synthase, EC 2.3.1.-
   [FA0705] CoA 16:3(7Z,10Z,13Z) [(7Z,10Z,13Z)-Hexadecatrienoyl-CoA] [chloroplastMembrane] + [GL0201] DG(16:2(7Z,10Z)/16:3(7Z,10Z,13Z)) [chloroplastMembrane] + 0.461497 prot_G00740 [chloroplast] -> Coenzyme A [chloroplast] + [GL0301] TG(16:2(7Z,10Z)/16:3(7Z,10Z,13Z)/16:3(7Z,10Z,13Z)) [plastoglobuli]
   Genes: ATws_4_3G35650

213. phytyl ester synthase, EC 2.3.1.-
   [FA0705] CoA 16:3(7Z,10Z,13Z) [(7Z,10Z,13Z)-Hexadecatrienoyl-CoA] [chloroplastMembrane] + [GL0201] DG(18:1(9Z)/16:0), prokaryotic [chloroplastMembrane] + 0.459252 prot_G00216 [chloroplast] -> Coenzyme A [chloroplast] + [GL0301] TG(18:1(9Z)/16:0/16:3(7Z,10Z,13Z)) [plastoglobuli]
   Genes: ATws_4_1G50340

214. phytyl ester synthase, EC 2.3.1.-
   [FA0705] CoA 16:3(7Z,10Z,13Z) [(7Z,10Z,13Z)-Hexadecatrienoyl-CoA] [chloroplastMembrane] + [GL0201] DG(18:1(9Z)/16:0), prokaryotic [chloroplastMembrane] + 0.461497 prot_G00740 [chloroplast] -> Coenzyme A [chloroplast] + [GL0301] TG(18:1(9Z)/16:0/16:3(7Z,10Z,13Z)) [plastoglobuli]
   Genes: ATws_4_3G35650

215. phytyl ester synthase, EC 2.3.1.-
   [FA0705] CoA 16:3(7Z,10Z,13Z) [(7Z,10Z,13Z)-Hexadecatrienoyl-CoA] [chloroplastMembrane] + [GL0201] DG(18:1(9Z)/16:1(7Z)), prokaryotic [chloroplastMembrane] + 0.459252 prot_G00216 [chloroplast] -> Coenzyme A [chloroplast] + [GL0301] TG(18:1(9Z)/16:1(7Z)/16:3(7Z,10Z,13Z)) [plastoglobuli]
   Genes: ATws_4_1G50340

216. phytyl ester synthase, EC 2.3.1.-
   [FA0705] CoA 16:3(7Z,10Z,13Z) [(7Z,10Z,13Z)-Hexadecatrienoyl-CoA] [chloroplastMembrane] + [GL0201] DG(18:1(9Z)/16:1(7Z)), prokaryotic [chloroplastMembrane] + 0.461497 prot_G00740 [chloroplast] -> Coenzyme A [chloroplast] + [GL0301] TG(18:1(9Z)/16:1(7Z)/16:3(7Z,10Z,13Z)) [plastoglobuli]
   Genes: ATws_4_3G35650

217. phytyl ester synthase, EC 2.3.1.-
   [FA0705] CoA 16:3(7Z,10Z,13Z) [(7Z,10Z,13Z)-Hexadecatrienoyl-CoA] [chloroplastMembrane] + [GL0201] DG(16:0/18:3(9Z,12Z,15Z)), eukaryotic [chloroplastMembrane] + 0.459252 prot_G00216 [chloroplast] -> Coenzyme A [chloroplast] + [GL0301] TG(16:0_16:3(7Z,10Z,13Z)_18:3(9Z,12Z,15Z)) [plastoglobuli]
   Genes: ATws_4_1G50340

218. phytyl ester synthase, EC 2.3.1.-
   [FA0705] CoA 16:3(7Z,10Z,13Z) [(7Z,10Z,13Z)-Hexadecatrienoyl-CoA] [chloroplastMembrane] + [GL0201] DG(16:0/18:3(9Z,12Z,15Z)), eukaryotic [chloroplastMembrane] + 0.461497 prot_G00740 [chloroplast] -> Coenzyme A [chloroplast] + [GL0301] TG(16:0_16:3(7Z,10Z,13Z)_18:3(9Z,12Z,15Z)) [plastoglobuli]
   Genes: ATws_4_3G35650

219. phytyl ester synthase, EC 2.3.1.-
   [FA0705] CoA 16:3(7Z,10Z,13Z) [(7Z,10Z,13Z)-Hexadecatrienoyl-CoA] [chloroplastMembrane] + [GL0201] DG(18:1(9Z)/16:2(7Z,10Z)), prokaryotic [chloroplastMembrane] + 0.459252 prot_G00216 [chloroplast] -> Coenzyme A [chloroplast] + [GL0301] TG(16:2(7Z,10Z)_16:3(7Z,10Z,13Z)_18:1(9Z)) [plastoglobuli]
   Genes: ATws_4_1G50340

220. phytyl ester synthase, EC 2.3.1.-
   [FA0705] CoA 16:3(7Z,10Z,13Z) [(7Z,10Z,13Z)-Hexadecatrienoyl-CoA] [chloroplastMembrane] + [GL0201] DG(18:1(9Z)/16:2(7Z,10Z)), prokaryotic [chloroplastMembrane] + 0.461497 prot_G00740 [chloroplast] -> Coenzyme A [chloroplast] + [GL0301] TG(16:2(7Z,10Z)_16:3(7Z,10Z,13Z)_18:1(9Z)) [plastoglobuli]
   Genes: ATws_4_3G35650

221. phytyl ester synthase, EC 2.3.1.-
   [FA0705] CoA 16:3(7Z,10Z,13Z) [(7Z,10Z,13Z)-Hexadecatrienoyl-CoA] [chloroplastMembrane] + [GL0201] DG(18:2(9Z,12Z)/16:1(7Z)), prokaryotic [chloroplastMembrane] + 0.459252 prot_G00216 [chloroplast] -> Coenzyme A [chloroplast] + [GL0301] TG(16:1(7Z)_16:3(7Z,10Z,13Z)_18:2(9Z,12Z)) [plastoglobuli]
   Genes: ATws_4_1G50340

222. phytyl ester synthase, EC 2.3.1.-
   [FA0705] CoA 16:3(7Z,10Z,13Z) [(7Z,10Z,13Z)-Hexadecatrienoyl-CoA] [chloroplastMembrane] + [GL0201] DG(18:2(9Z,12Z)/16:1(7Z)), prokaryotic [chloroplastMembrane] + 0.461497 prot_G00740 [chloroplast] -> Coenzyme A [chloroplast] + [GL0301] TG(16:1(7Z)_16:3(7Z,10Z,13Z)_18:2(9Z,12Z)) [plastoglobuli]
   Genes: ATws_4_3G35650

223. phytyl ester synthase, EC 2.3.1.-
   [FA0705] CoA 16:3(7Z,10Z,13Z) [(7Z,10Z,13Z)-Hexadecatrienoyl-CoA] [chloroplastMembrane] + [GL0201] DG(18:2(9Z,12Z)/16:2(7Z,10Z)), prokaryotic [chloroplastMembrane] + 0.459252 prot_G00216 [chloroplast] -> Coenzyme A [chloroplast] + [GL0301] TG(16:2(7Z,10Z)_16:3(7Z,10Z,13Z)_18:2(9Z,12Z)) [plastoglobuli]
   Genes: ATws_4_1G50340

224. phytyl ester synthase, EC 2.3.1.-
   [FA0705] CoA 16:3(7Z,10Z,13Z) [(7Z,10Z,13Z)-Hexadecatrienoyl-CoA] [chloroplastMembrane] + [GL0201] DG(18:2(9Z,12Z)/16:2(7Z,10Z)), prokaryotic [chloroplastMembrane] + 0.461497 prot_G00740 [chloroplast] -> Coenzyme A [chloroplast] + [GL0301] TG(16:2(7Z,10Z)_16:3(7Z,10Z,13Z)_18:2(9Z,12Z)) [plastoglobuli]
   Genes: ATws_4_3G35650

225. phytyl ester synthase, EC 2.3.1.-
   [FA0706] 16:0-acp [Hexadecanoyl-[acyl-carrier-protein]] [chloroplast] + [GL0201] DG(16:2(7Z,10Z)/16:3(7Z,10Z,13Z)) [chloroplastMembrane] + 0.459252 prot_G00216 [chloroplast] -> holo-[acyl-carrier-protein] [chloroplast] + [GL0301] TG(16:2(7Z,10Z)/16:3(7Z,10Z,13Z)/16:0) [plastoglobuli]
   Genes: ATws_4_1G50340

226. phytyl ester synthase, EC 2.3.1.-
   [FA0706] 16:0-acp [Hexadecanoyl-[acyl-carrier-protein]] [chloroplast] + [GL0201] DG(16:2(7Z,10Z)/16:3(7Z,10Z,13Z)) [chloroplastMembrane] + 0.461497 prot_G00740 [chloroplast] -> holo-[acyl-carrier-protein] [chloroplast] + [GL0301] TG(16:2(7Z,10Z)/16:3(7Z,10Z,13Z)/16:0) [plastoglobuli]
   Genes: ATws_4_3G35650

227. phytyl ester synthase, EC 2.3.1.-
   [FA0705] CoA 16:3(7Z,10Z,13Z) [(7Z,10Z,13Z)-Hexadecatrienoyl-CoA] [chloroplastMembrane] + [GL0201] DG(18:2(9Z,12Z)/16:3(7Z,10Z,13Z)), prokaryotic [chloroplastMembrane] + 0.459252 prot_G00216 [chloroplast] -> Coenzyme A [chloroplast] + [GL0301] TG(18:2(9Z,12Z)/16:3(7Z,10Z,13Z)/16:3(7Z,10Z,13Z)) [plastoglobuli]
   Genes: ATws_4_1G50340

228. phytyl ester synthase, EC 2.3.1.-
   [FA0705] CoA 16:3(7Z,10Z,13Z) [(7Z,10Z,13Z)-Hexadecatrienoyl-CoA] [chloroplastMembrane] + [GL0201] DG(18:2(9Z,12Z)/16:3(7Z,10Z,13Z)), prokaryotic [chloroplastMembrane] + 0.461497 prot_G00740 [chloroplast] -> Coenzyme A [chloroplast] + [GL0301] TG(18:2(9Z,12Z)/16:3(7Z,10Z,13Z)/16:3(7Z,10Z,13Z)) [plastoglobuli]
   Genes: ATws_4_3G35650

229. phytyl ester synthase, EC 2.3.1.-
   [FA0705] CoA 16:3(7Z,10Z,13Z) [(7Z,10Z,13Z)-Hexadecatrienoyl-CoA] [chloroplastMembrane] + [GL0201] DG(18:3(9Z,12Z,15Z)/16:2(7Z,10Z)), prokaryotic [chloroplastMembrane] + 0.459252 prot_G00216 [chloroplast] -> Coenzyme A [chloroplast] + [GL0301] TG(16:2(7Z,10Z)_16:3(7Z,10Z,13Z)_18:3(9Z,12Z,15Z)) [plastoglobuli]
   Genes: ATws_4_1G50340

230. phytyl ester synthase, EC 2.3.1.-
   [FA0705] CoA 16:3(7Z,10Z,13Z) [(7Z,10Z,13Z)-Hexadecatrienoyl-CoA] [chloroplastMembrane] + [GL0201] DG(18:3(9Z,12Z,15Z)/16:2(7Z,10Z)), prokaryotic [chloroplastMembrane] + 0.461497 prot_G00740 [chloroplast] -> Coenzyme A [chloroplast] + [GL0301] TG(16:2(7Z,10Z)_16:3(7Z,10Z,13Z)_18:3(9Z,12Z,15Z)) [plastoglobuli]
   Genes: ATws_4_3G35650

231. phytyl ester synthase, EC 2.3.1.-
   [FA0705] CoA 16:3(7Z,10Z,13Z) [(7Z,10Z,13Z)-Hexadecatrienoyl-CoA] [chloroplastMembrane] + [GL0201] DG(18:3(9Z,12Z,15Z)/16:3(7Z,10Z,13Z)), prokaryotic [chloroplastMembrane] + 0.459252 prot_G00216 [chloroplast] -> Coenzyme A [chloroplast] + [GL0301] TG(18:3(9Z,12Z,15Z)/16:3(7Z,10Z,13Z)/16:3(7Z,10Z,13Z)) [plastoglobuli]
   Genes: ATws_4_1G50340

232. phytyl ester synthase, EC 2.3.1.-
   [FA0705] CoA 16:3(7Z,10Z,13Z) [(7Z,10Z,13Z)-Hexadecatrienoyl-CoA] [chloroplastMembrane] + [GL0201] DG(18:3(9Z,12Z,15Z)/16:3(7Z,10Z,13Z)), prokaryotic [chloroplastMembrane] + 0.461497 prot_G00740 [chloroplast] -> Coenzyme A [chloroplast] + [GL0301] TG(18:3(9Z,12Z,15Z)/16:3(7Z,10Z,13Z)/16:3(7Z,10Z,13Z)) [plastoglobuli]
   Genes: ATws_4_3G35650

233. phytyl ester synthase, EC 2.3.1.-
   [FA0705] CoA 16:3(7Z,10Z,13Z) [(7Z,10Z,13Z)-Hexadecatrienoyl-CoA] [chloroplastMembrane] + [GL0201] DG(18:1(9Z)_18:2(9Z,12Z)) [chloroplastMembrane] + 0.459252 prot_G00216 [chloroplast] -> Coenzyme A [chloroplast] + [GL0301] TG(16:3(7Z,10Z,13Z)_18:1(9Z)_18:2(9Z,12Z)) [plastoglobuli]
   Genes: ATws_4_1G50340

234. phytyl ester synthase, EC 2.3.1.-
   [FA0705] CoA 16:3(7Z,10Z,13Z) [(7Z,10Z,13Z)-Hexadecatrienoyl-CoA] [chloroplastMembrane] + [GL0201] DG(18:1(9Z)_18:2(9Z,12Z)) [chloroplastMembrane] + 0.461497 prot_G00740 [chloroplast] -> Coenzyme A [chloroplast] + [GL0301] TG(16:3(7Z,10Z,13Z)_18:1(9Z)_18:2(9Z,12Z)) [plastoglobuli]
   Genes: ATws_4_3G35650

235. phytyl ester synthase, EC 2.3.1.-
   [FA0705] CoA 16:3(7Z,10Z,13Z) [(7Z,10Z,13Z)-Hexadecatrienoyl-CoA] [chloroplastMembrane] + [GL0201] DG(18:2(9Z,12Z)/18:2(9Z,12Z)) [chloroplastMembrane] + 0.459252 prot_G00216 [chloroplast] -> Coenzyme A [chloroplast] + [GL0301] TG(16:3(7Z,10Z,13Z)_18:2(9Z,12Z)_18:2(9Z,12Z)) [plastoglobuli]
   Genes: ATws_4_1G50340

236. phytyl ester synthase, EC 2.3.1.-
   [FA0705] CoA 16:3(7Z,10Z,13Z) [(7Z,10Z,13Z)-Hexadecatrienoyl-CoA] [chloroplastMembrane] + [GL0201] DG(18:2(9Z,12Z)/18:2(9Z,12Z)) [chloroplastMembrane] + 0.461497 prot_G00740 [chloroplast] -> Coenzyme A [chloroplast] + [GL0301] TG(16:3(7Z,10Z,13Z)_18:2(9Z,12Z)_18:2(9Z,12Z)) [plastoglobuli]
   Genes: ATws_4_3G35650

237. phytyl ester synthase, EC 2.3.1.-
   [FA0705] CoA 16:3(7Z,10Z,13Z) [(7Z,10Z,13Z)-Hexadecatrienoyl-CoA] [chloroplastMembrane] + [GL0201] DG(18:2(9Z,12Z)_18:3(9Z,12Z,15Z)) [chloroplastMembrane] + 0.459252 prot_G00216 [chloroplast] -> Coenzyme A [chloroplast] + [GL0301] TG(16:3(7Z,10Z,13Z)_18:2(9Z,12Z)_18:3(9Z,12Z,15Z)) [plastoglobuli]
   Genes: ATws_4_1G50340

238. phytyl ester synthase, EC 2.3.1.-
   [FA0705] CoA 16:3(7Z,10Z,13Z) [(7Z,10Z,13Z)-Hexadecatrienoyl-CoA] [chloroplastMembrane] + [GL0201] DG(18:2(9Z,12Z)_18:3(9Z,12Z,15Z)) [chloroplastMembrane] + 0.461497 prot_G00740 [chloroplast] -> Coenzyme A [chloroplast] + [GL0301] TG(16:3(7Z,10Z,13Z)_18:2(9Z,12Z)_18:3(9Z,12Z,15Z)) [plastoglobuli]
   Genes: ATws_4_3G35650

239. phytyl ester synthase, EC 2.3.1.-
   [FA0706] 18:0-acp [Stearoyl-(acyl-carrier-protein)] [chloroplast] + [GL0201] DG(16:0/16:0) [chloroplastMembrane] + 0.459252 prot_G00216 [chloroplast] -> holo-[acyl-carrier-protein] [chloroplast] + [GL0301] TG(16:0/16:0/18:0) [plastoglobuli]
   Genes: ATws_4_1G50340

240. phytyl ester synthase, EC 2.3.1.-
   [FA0706] 18:0-acp [Stearoyl-(acyl-carrier-protein)] [chloroplast] + [GL0201] DG(16:0/16:0) [chloroplastMembrane] + 0.461497 prot_G00740 [chloroplast] -> holo-[acyl-carrier-protein] [chloroplast] + [GL0301] TG(16:0/16:0/18:0) [plastoglobuli]
   Genes: ATws_4_3G35650

241. phytyl ester synthase, EC 2.3.1.-
   [FA0706] 18:0-acp [Stearoyl-(acyl-carrier-protein)] [chloroplast] + [GL0201] DG(16:1(7Z)_16:0) [chloroplastMembrane] + 0.459252 prot_G00216 [chloroplast] -> holo-[acyl-carrier-protein] [chloroplast] + [GL0301] TG(16:1(7Z)/16:0/18:0) [plastoglobuli]
   Genes: ATws_4_1G50340

242. phytyl ester synthase, EC 2.3.1.-
   [FA0706] 18:0-acp [Stearoyl-(acyl-carrier-protein)] [chloroplast] + [GL0201] DG(16:1(7Z)_16:0) [chloroplastMembrane] + 0.461497 prot_G00740 [chloroplast] -> holo-[acyl-carrier-protein] [chloroplast] + [GL0301] TG(16:1(7Z)/16:0/18:0) [plastoglobuli]
   Genes: ATws_4_3G35650

243. phytyl ester synthase, EC 2.3.1.-
   [FA0706] 18:0-acp [Stearoyl-(acyl-carrier-protein)] [chloroplast] + [GL0201] DG(16:1(7Z)/16:1(7Z)) [chloroplastMembrane] + 0.459252 prot_G00216 [chloroplast] -> holo-[acyl-carrier-protein] [chloroplast] + [GL0301] TG(16:1(7Z)/16:1(7Z)/18:0) [plastoglobuli]
   Genes: ATws_4_1G50340

244. phytyl ester synthase, EC 2.3.1.-
   [FA0706] 18:0-acp [Stearoyl-(acyl-carrier-protein)] [chloroplast] + [GL0201] DG(16:1(7Z)/16:1(7Z)) [chloroplastMembrane] + 0.461497 prot_G00740 [chloroplast] -> holo-[acyl-carrier-protein] [chloroplast] + [GL0301] TG(16:1(7Z)/16:1(7Z)/18:0) [plastoglobuli]
   Genes: ATws_4_3G35650

245. phytyl ester synthase, EC 2.3.1.-
   [FA0706] 16:0-acp [Hexadecanoyl-[acyl-carrier-protein]] [chloroplast] + [GL0201] DG(18:1(9Z)/16:0), prokaryotic [chloroplastMembrane] + 0.459252 prot_G00216 [chloroplast] -> holo-[acyl-carrier-protein] [chloroplast] + [GL0301] TG(16:0_16:0_18:1(9Z)) [plastoglobuli]
   Genes: ATws_4_1G50340

246. phytyl ester synthase, EC 2.3.1.-
   [FA0706] 16:0-acp [Hexadecanoyl-[acyl-carrier-protein]] [chloroplast] + [GL0201] DG(18:1(9Z)/16:0), prokaryotic [chloroplastMembrane] + 0.461497 prot_G00740 [chloroplast] -> holo-[acyl-carrier-protein] [chloroplast] + [GL0301] TG(16:0_16:0_18:1(9Z)) [plastoglobuli]
   Genes: ATws_4_3G35650

247. phytyl ester synthase, EC 2.3.1.-
   [FA0706] 18:0-acp [Stearoyl-(acyl-carrier-protein)] [chloroplast] + [GL0201] DG(16:1(7Z)_16:2(7Z,10Z)) [chloroplastMembrane] + 0.459252 prot_G00216 [chloroplast] -> holo-[acyl-carrier-protein] [chloroplast] + [GL0301] TG(16:1(7Z)/16:2(7Z,10Z)/18:0) [plastoglobuli]
   Genes: ATws_4_1G50340

248. phytyl ester synthase, EC 2.3.1.-
   [FA0706] 18:0-acp [Stearoyl-(acyl-carrier-protein)] [chloroplast] + [GL0201] DG(16:1(7Z)_16:2(7Z,10Z)) [chloroplastMembrane] + 0.461497 prot_G00740 [chloroplast] -> holo-[acyl-carrier-protein] [chloroplast] + [GL0301] TG(16:1(7Z)/16:2(7Z,10Z)/18:0) [plastoglobuli]
   Genes: ATws_4_3G35650

249. phytyl ester synthase, EC 2.3.1.-
   [FA0706] 18:0-acp [Stearoyl-(acyl-carrier-protein)] [chloroplast] + [GL0201] DG(16:2(7Z,10Z)/16:2(7Z,10Z)) [chloroplastMembrane] + 0.459252 prot_G00216 [chloroplast] -> holo-[acyl-carrier-protein] [chloroplast] + [GL0301] TG(16:2(7Z,10Z)/16:2(7Z,10Z)/18:0) [plastoglobuli]
   Genes: ATws_4_1G50340

250. phytyl ester synthase, EC 2.3.1.-
   [FA0706] 18:0-acp [Stearoyl-(acyl-carrier-protein)] [chloroplast] + [GL0201] DG(16:2(7Z,10Z)/16:2(7Z,10Z)) [chloroplastMembrane] + 0.461497 prot_G00740 [chloroplast] -> holo-[acyl-carrier-protein] [chloroplast] + [GL0301] TG(16:2(7Z,10Z)/16:2(7Z,10Z)/18:0) [plastoglobuli]
   Genes: ATws_4_3G35650

251. phytyl ester synthase, EC 2.3.1.-
   [FA0706] 18:0-acp [Stearoyl-(acyl-carrier-protein)] [chloroplast] + [GL0201] DG(16:2(7Z,10Z)/16:3(7Z,10Z,13Z)) [chloroplastMembrane] + 0.459252 prot_G00216 [chloroplast] -> holo-[acyl-carrier-protein] [chloroplast] + [GL0301] TG(16:2(7Z,10Z)/16:3(7Z,10Z,13Z)/18:0) [plastoglobuli]
   Genes: ATws_4_1G50340

252. phytyl ester synthase, EC 2.3.1.-
   [FA0706] 18:0-acp [Stearoyl-(acyl-carrier-protein)] [chloroplast] + [GL0201] DG(16:2(7Z,10Z)/16:3(7Z,10Z,13Z)) [chloroplastMembrane] + 0.461497 prot_G00740 [chloroplast] -> holo-[acyl-carrier-protein] [chloroplast] + [GL0301] TG(16:2(7Z,10Z)/16:3(7Z,10Z,13Z)/18:0) [plastoglobuli]
   Genes: ATws_4_3G35650

253. phytyl ester synthase, EC 2.3.1.-
   [FA0706] 18:0-acp [Stearoyl-(acyl-carrier-protein)] [chloroplast] + [GL0201] DG(18:1(9Z)/16:0), prokaryotic [chloroplastMembrane] + 0.459252 prot_G00216 [chloroplast] -> holo-[acyl-carrier-protein] [chloroplast] + [GL0301] TG(18:1(9Z)/16:0/18:0) [plastoglobuli]
   Genes: ATws_4_1G50340

254. phytyl ester synthase, EC 2.3.1.-
   [FA0706] 18:0-acp [Stearoyl-(acyl-carrier-protein)] [chloroplast] + [GL0201] DG(18:1(9Z)/16:0), prokaryotic [chloroplastMembrane] + 0.461497 prot_G00740 [chloroplast] -> holo-[acyl-carrier-protein] [chloroplast] + [GL0301] TG(18:1(9Z)/16:0/18:0) [plastoglobuli]
   Genes: ATws_4_3G35650

255. phytyl ester synthase, EC 2.3.1.-
   [FA0706] 18:0-acp [Stearoyl-(acyl-carrier-protein)] [chloroplast] + [GL0201] DG(18:1(9Z)/16:1(7Z)), prokaryotic [chloroplastMembrane] + 0.459252 prot_G00216 [chloroplast] -> holo-[acyl-carrier-protein] [chloroplast] + [GL0301] TG(18:1(9Z)/16:1(7Z)/18:0) [plastoglobuli]
   Genes: ATws_4_1G50340

256. phytyl ester synthase, EC 2.3.1.-
   [FA0706] 18:0-acp [Stearoyl-(acyl-carrier-protein)] [chloroplast] + [GL0201] DG(18:1(9Z)/16:1(7Z)), prokaryotic [chloroplastMembrane] + 0.461497 prot_G00740 [chloroplast] -> holo-[acyl-carrier-protein] [chloroplast] + [GL0301] TG(18:1(9Z)/16:1(7Z)/18:0) [plastoglobuli]
   Genes: ATws_4_3G35650

257. phytyl ester synthase, EC 2.3.1.-
   [FA0706] 18:0-acp [Stearoyl-(acyl-carrier-protein)] [chloroplast] + [GL0201] DG(16:0/18:3(9Z,12Z,15Z)), eukaryotic [chloroplastMembrane] + 0.459252 prot_G00216 [chloroplast] -> holo-[acyl-carrier-protein] [chloroplast] + [GL0301] TG(16:0/18:3(9Z,12Z,15Z)/18:0) [plastoglobuli]
   Genes: ATws_4_1G50340

258. phytyl ester synthase, EC 2.3.1.-
   [FA0706] 18:0-acp [Stearoyl-(acyl-carrier-protein)] [chloroplast] + [GL0201] DG(16:0/18:3(9Z,12Z,15Z)), eukaryotic [chloroplastMembrane] + 0.461497 prot_G00740 [chloroplast] -> holo-[acyl-carrier-protein] [chloroplast] + [GL0301] TG(16:0/18:3(9Z,12Z,15Z)/18:0) [plastoglobuli]
   Genes: ATws_4_3G35650

259. phytyl ester synthase, EC 2.3.1.-
   [FA0706] 18:0-acp [Stearoyl-(acyl-carrier-protein)] [chloroplast] + [GL0201] DG(18:1(9Z)/16:2(7Z,10Z)), prokaryotic [chloroplastMembrane] + 0.459252 prot_G00216 [chloroplast] -> holo-[acyl-carrier-protein] [chloroplast] + [GL0301] TG(18:1(9Z)/16:2(7Z,10Z)/18:0) [plastoglobuli]
   Genes: ATws_4_1G50340

260. phytyl ester synthase, EC 2.3.1.-
   [FA0706] 18:0-acp [Stearoyl-(acyl-carrier-protein)] [chloroplast] + [GL0201] DG(18:1(9Z)/16:2(7Z,10Z)), prokaryotic [chloroplastMembrane] + 0.461497 prot_G00740 [chloroplast] -> holo-[acyl-carrier-protein] [chloroplast] + [GL0301] TG(18:1(9Z)/16:2(7Z,10Z)/18:0) [plastoglobuli]
   Genes: ATws_4_3G35650

261. phytyl ester synthase, EC 2.3.1.-
   [FA0706] 18:0-acp [Stearoyl-(acyl-carrier-protein)] [chloroplast] + [GL0201] DG(18:2(9Z,12Z)/16:1(7Z)), prokaryotic [chloroplastMembrane] + 0.459252 prot_G00216 [chloroplast] -> holo-[acyl-carrier-protein] [chloroplast] + [GL0301] TG(18:2(9Z,12Z)/16:1(7Z)/18:0) [plastoglobuli]
   Genes: ATws_4_1G50340

262. phytyl ester synthase, EC 2.3.1.-
   [FA0706] 18:0-acp [Stearoyl-(acyl-carrier-protein)] [chloroplast] + [GL0201] DG(18:2(9Z,12Z)/16:1(7Z)), prokaryotic [chloroplastMembrane] + 0.461497 prot_G00740 [chloroplast] -> holo-[acyl-carrier-protein] [chloroplast] + [GL0301] TG(18:2(9Z,12Z)/16:1(7Z)/18:0) [plastoglobuli]
   Genes: ATws_4_3G35650

263. phytyl ester synthase, EC 2.3.1.-
   [FA0706] 18:0-acp [Stearoyl-(acyl-carrier-protein)] [chloroplast] + [GL0201] DG(18:2(9Z,12Z)/16:2(7Z,10Z)), prokaryotic [chloroplastMembrane] + 0.459252 prot_G00216 [chloroplast] -> holo-[acyl-carrier-protein] [chloroplast] + [GL0301] TG(18:2(9Z,12Z)/16:2(7Z,10Z)/18:0) [plastoglobuli]
   Genes: ATws_4_1G50340

264. phytyl ester synthase, EC 2.3.1.-
   [FA0706] 18:0-acp [Stearoyl-(acyl-carrier-protein)] [chloroplast] + [GL0201] DG(18:2(9Z,12Z)/16:2(7Z,10Z)), prokaryotic [chloroplastMembrane] + 0.461497 prot_G00740 [chloroplast] -> holo-[acyl-carrier-protein] [chloroplast] + [GL0301] TG(18:2(9Z,12Z)/16:2(7Z,10Z)/18:0) [plastoglobuli]
   Genes: ATws_4_3G35650

265. phytyl ester synthase, EC 2.3.1.-
   [FA0706] 18:0-acp [Stearoyl-(acyl-carrier-protein)] [chloroplast] + [GL0201] DG(18:2(9Z,12Z)/16:3(7Z,10Z,13Z)), prokaryotic [chloroplastMembrane] + 0.459252 prot_G00216 [chloroplast] -> holo-[acyl-carrier-protein] [chloroplast] + [GL0301] TG(18:2(9Z,12Z)/16:3(7Z,10Z,13Z)/18:0) [plastoglobuli]
   Genes: ATws_4_1G50340

266. phytyl ester synthase, EC 2.3.1.-
   [FA0706] 18:0-acp [Stearoyl-(acyl-carrier-protein)] [chloroplast] + [GL0201] DG(18:2(9Z,12Z)/16:3(7Z,10Z,13Z)), prokaryotic [chloroplastMembrane] + 0.461497 prot_G00740 [chloroplast] -> holo-[acyl-carrier-protein] [chloroplast] + [GL0301] TG(18:2(9Z,12Z)/16:3(7Z,10Z,13Z)/18:0) [plastoglobuli]
   Genes: ATws_4_3G35650

267. phytyl ester synthase, EC 2.3.1.-
   [FA0706] 16:0-acp [Hexadecanoyl-[acyl-carrier-protein]] [chloroplast] + [GL0201] DG(18:1(9Z)/16:1(7Z)), prokaryotic [chloroplastMembrane] + 0.459252 prot_G00216 [chloroplast] -> holo-[acyl-carrier-protein] [chloroplast] + [GL0301] TG(16:0_16:1(7Z)_18:1(9Z)) [plastoglobuli]
   Genes: ATws_4_1G50340

268. phytyl ester synthase, EC 2.3.1.-
   [FA0706] 16:0-acp [Hexadecanoyl-[acyl-carrier-protein]] [chloroplast] + [GL0201] DG(18:1(9Z)/16:1(7Z)), prokaryotic [chloroplastMembrane] + 0.461497 prot_G00740 [chloroplast] -> holo-[acyl-carrier-protein] [chloroplast] + [GL0301] TG(16:0_16:1(7Z)_18:1(9Z)) [plastoglobuli]
   Genes: ATws_4_3G35650

269. phytyl ester synthase, EC 2.3.1.-
   [FA0706] 18:0-acp [Stearoyl-(acyl-carrier-protein)] [chloroplast] + [GL0201] DG(18:3(9Z,12Z,15Z)/16:2(7Z,10Z)), prokaryotic [chloroplastMembrane] + 0.459252 prot_G00216 [chloroplast] -> holo-[acyl-carrier-protein] [chloroplast] + [GL0301] TG(18:3(9Z,12Z,15Z)/16:2(7Z,10Z)/18:0) [plastoglobuli]
   Genes: ATws_4_1G50340

270. phytyl ester synthase, EC 2.3.1.-
   [FA0706] 18:0-acp [Stearoyl-(acyl-carrier-protein)] [chloroplast] + [GL0201] DG(18:3(9Z,12Z,15Z)/16:2(7Z,10Z)), prokaryotic [chloroplastMembrane] + 0.461497 prot_G00740 [chloroplast] -> holo-[acyl-carrier-protein] [chloroplast] + [GL0301] TG(18:3(9Z,12Z,15Z)/16:2(7Z,10Z)/18:0) [plastoglobuli]
   Genes: ATws_4_3G35650

271. phytyl ester synthase, EC 2.3.1.-
   [FA0706] 18:0-acp [Stearoyl-(acyl-carrier-protein)] [chloroplast] + [GL0201] DG(18:3(9Z,12Z,15Z)/16:3(7Z,10Z,13Z)), prokaryotic [chloroplastMembrane] + 0.459252 prot_G00216 [chloroplast] -> holo-[acyl-carrier-protein] [chloroplast] + [GL0301] TG(18:3(9Z,12Z,15Z)/16:3(7Z,10Z,13Z)/18:0) [plastoglobuli]
   Genes: ATws_4_1G50340

272. phytyl ester synthase, EC 2.3.1.-
   [FA0706] 18:0-acp [Stearoyl-(acyl-carrier-protein)] [chloroplast] + [GL0201] DG(18:3(9Z,12Z,15Z)/16:3(7Z,10Z,13Z)), prokaryotic [chloroplastMembrane] + 0.461497 prot_G00740 [chloroplast] -> holo-[acyl-carrier-protein] [chloroplast] + [GL0301] TG(18:3(9Z,12Z,15Z)/16:3(7Z,10Z,13Z)/18:0) [plastoglobuli]
   Genes: ATws_4_3G35650

273. phytyl ester synthase, EC 2.3.1.-
   [FA0706] 18:0-acp [Stearoyl-(acyl-carrier-protein)] [chloroplast] + [GL0201] DG(18:1(9Z)_18:2(9Z,12Z)) [chloroplastMembrane] + 0.459252 prot_G00216 [chloroplast] -> holo-[acyl-carrier-protein] [chloroplast] + [GL0301] TG(18:1(9Z)/18:2(9Z,12Z)/18:0) [plastoglobuli]
   Genes: ATws_4_1G50340

274. phytyl ester synthase, EC 2.3.1.-
   [FA0706] 18:0-acp [Stearoyl-(acyl-carrier-protein)] [chloroplast] + [GL0201] DG(18:1(9Z)_18:2(9Z,12Z)) [chloroplastMembrane] + 0.461497 prot_G00740 [chloroplast] -> holo-[acyl-carrier-protein] [chloroplast] + [GL0301] TG(18:1(9Z)/18:2(9Z,12Z)/18:0) [plastoglobuli]
   Genes: ATws_4_3G35650

275. phytyl ester synthase, EC 2.3.1.-
   [FA0706] 18:0-acp [Stearoyl-(acyl-carrier-protein)] [chloroplast] + [GL0201] DG(18:2(9Z,12Z)/18:2(9Z,12Z)) [chloroplastMembrane] + 0.459252 prot_G00216 [chloroplast] -> holo-[acyl-carrier-protein] [chloroplast] + [GL0301] TG(18:2(9Z,12Z)/18:2(9Z,12Z)/18:0) [plastoglobuli]
   Genes: ATws_4_1G50340

276. phytyl ester synthase, EC 2.3.1.-
   [FA0706] 18:0-acp [Stearoyl-(acyl-carrier-protein)] [chloroplast] + [GL0201] DG(18:2(9Z,12Z)/18:2(9Z,12Z)) [chloroplastMembrane] + 0.461497 prot_G00740 [chloroplast] -> holo-[acyl-carrier-protein] [chloroplast] + [GL0301] TG(18:2(9Z,12Z)/18:2(9Z,12Z)/18:0) [plastoglobuli]
   Genes: ATws_4_3G35650

277. phytyl ester synthase, EC 2.3.1.-
   [FA0706] 18:0-acp [Stearoyl-(acyl-carrier-protein)] [chloroplast] + [GL0201] DG(18:2(9Z,12Z)_18:3(9Z,12Z,15Z)) [chloroplastMembrane] + 0.459252 prot_G00216 [chloroplast] -> holo-[acyl-carrier-protein] [chloroplast] + [GL0301] TG(18:2(9Z,12Z)/18:3(9Z,12Z,15Z)/18:0) [plastoglobuli]
   Genes: ATws_4_1G50340

278. phytyl ester synthase, EC 2.3.1.-
   [FA0706] 18:0-acp [Stearoyl-(acyl-carrier-protein)] [chloroplast] + [GL0201] DG(18:2(9Z,12Z)_18:3(9Z,12Z,15Z)) [chloroplastMembrane] + 0.461497 prot_G00740 [chloroplast] -> holo-[acyl-carrier-protein] [chloroplast] + [GL0301] TG(18:2(9Z,12Z)/18:3(9Z,12Z,15Z)/18:0) [plastoglobuli]
   Genes: ATws_4_3G35650

279. phytyl ester synthase, EC 2.3.1.-
   [FA0706] 18:1(9Z)-acp [Oleoyl-(acyl-carrier-protein)] [chloroplast] + [GL0201] DG(16:0/16:0) [chloroplastMembrane] + 0.459252 prot_G00216 [chloroplast] -> holo-[acyl-carrier-protein] [chloroplast] + [GL0301] TG(16:0_16:0_18:1(9Z)) [plastoglobuli]
   Genes: ATws_4_1G50340

280. phytyl ester synthase, EC 2.3.1.-
   [FA0706] 18:1(9Z)-acp [Oleoyl-(acyl-carrier-protein)] [chloroplast] + [GL0201] DG(16:0/16:0) [chloroplastMembrane] + 0.461497 prot_G00740 [chloroplast] -> holo-[acyl-carrier-protein] [chloroplast] + [GL0301] TG(16:0_16:0_18:1(9Z)) [plastoglobuli]
   Genes: ATws_4_3G35650

281. phytyl ester synthase, EC 2.3.1.-
   [FA0706] 18:1(9Z)-acp [Oleoyl-(acyl-carrier-protein)] [chloroplast] + [GL0201] DG(16:1(7Z)_16:0) [chloroplastMembrane] + 0.459252 prot_G00216 [chloroplast] -> holo-[acyl-carrier-protein] [chloroplast] + [GL0301] TG(16:0_16:1(7Z)_18:1(9Z)) [plastoglobuli]
   Genes: ATws_4_1G50340

282. phytyl ester synthase, EC 2.3.1.-
   [FA0706] 18:1(9Z)-acp [Oleoyl-(acyl-carrier-protein)] [chloroplast] + [GL0201] DG(16:1(7Z)_16:0) [chloroplastMembrane] + 0.461497 prot_G00740 [chloroplast] -> holo-[acyl-carrier-protein] [chloroplast] + [GL0301] TG(16:0_16:1(7Z)_18:1(9Z)) [plastoglobuli]
   Genes: ATws_4_3G35650

283. phytyl ester synthase, EC 2.3.1.-
   [FA0706] 18:1(9Z)-acp [Oleoyl-(acyl-carrier-protein)] [chloroplast] + [GL0201] DG(16:1(7Z)/16:1(7Z)) [chloroplastMembrane] + 0.459252 prot_G00216 [chloroplast] -> holo-[acyl-carrier-protein] [chloroplast] + [GL0301] TG(16:1(7Z)_16:1(7Z)_18:1(9Z)) [plastoglobuli]
   Genes: ATws_4_1G50340

284. phytyl ester synthase, EC 2.3.1.-
   [FA0706] 18:1(9Z)-acp [Oleoyl-(acyl-carrier-protein)] [chloroplast] + [GL0201] DG(16:1(7Z)/16:1(7Z)) [chloroplastMembrane] + 0.461497 prot_G00740 [chloroplast] -> holo-[acyl-carrier-protein] [chloroplast] + [GL0301] TG(16:1(7Z)_16:1(7Z)_18:1(9Z)) [plastoglobuli]
   Genes: ATws_4_3G35650

285. phytyl ester synthase, EC 2.3.1.-
   [FA0706] 18:1(9Z)-acp [Oleoyl-(acyl-carrier-protein)] [chloroplast] + [GL0201] DG(16:1(7Z)_16:2(7Z,10Z)) [chloroplastMembrane] + 0.459252 prot_G00216 [chloroplast] -> holo-[acyl-carrier-protein] [chloroplast] + [GL0301] TG(16:1(7Z)_16:2(7Z,10Z)_18:1(9Z)) [plastoglobuli]
   Genes: ATws_4_1G50340

286. phytyl ester synthase, EC 2.3.1.-
   [FA0706] 18:1(9Z)-acp [Oleoyl-(acyl-carrier-protein)] [chloroplast] + [GL0201] DG(16:1(7Z)_16:2(7Z,10Z)) [chloroplastMembrane] + 0.461497 prot_G00740 [chloroplast] -> holo-[acyl-carrier-protein] [chloroplast] + [GL0301] TG(16:1(7Z)_16:2(7Z,10Z)_18:1(9Z)) [plastoglobuli]
   Genes: ATws_4_3G35650

287. phytyl ester synthase, EC 2.3.1.-
   [FA0706] 16:0-acp [Hexadecanoyl-[acyl-carrier-protein]] [chloroplast] + [GL0201] DG(16:0/18:3(9Z,12Z,15Z)), eukaryotic [chloroplastMembrane] + 0.459252 prot_G00216 [chloroplast] -> holo-[acyl-carrier-protein] [chloroplast] + [GL0301] TG(16:0_16:0_18:3(9Z,12Z,15Z)) [plastoglobuli]
   Genes: ATws_4_1G50340

288. phytyl ester synthase, EC 2.3.1.-
   [FA0706] 16:0-acp [Hexadecanoyl-[acyl-carrier-protein]] [chloroplast] + [GL0201] DG(16:0/18:3(9Z,12Z,15Z)), eukaryotic [chloroplastMembrane] + 0.461497 prot_G00740 [chloroplast] -> holo-[acyl-carrier-protein] [chloroplast] + [GL0301] TG(16:0_16:0_18:3(9Z,12Z,15Z)) [plastoglobuli]
   Genes: ATws_4_3G35650

289. galactolipid galactosyltransferase, EC 2.4.1.184
   [GL0501] MGDG(18:3(9Z,12Z,15Z)/18:3(9Z,12Z,15Z)) [chloroplastMembrane] + [GL0501] MGDG(18:2(9Z,12Z)/16:2(7Z,10Z)), prokaryotic [chloroplastMembrane] + 0.447296 prot_standard [chloroplast] -> [GL0201] DG(18:3(9Z,12Z,15Z)/18:3(9Z,12Z,15Z)) [chloroplastMembrane] + [GL0501] DGDG(18:2(9Z,12Z)/16:2(7Z,10Z)), prokaryotic [chloroplastMembrane]

290. phytyl ester synthase, EC 2.3.1.-
   [FA0706] 18:1(9Z)-acp [Oleoyl-(acyl-carrier-protein)] [chloroplast] + [GL0201] DG(18:3(9Z,12Z,15Z)/18:3(9Z,12Z,15Z)) [chloroplastMembrane] + 0.459252 prot_G00216 [chloroplast] -> holo-[acyl-carrier-protein] [chloroplast] + [GL0301] TG(18:3(9Z,12Z,15Z)/18:3(9Z,12Z,15Z)/18:1(9Z)) [plastoglobuli]
   Genes: ATws_4_1G50340

291. phytyl ester synthase, EC 2.3.1.-
   [FA0706] 18:1(9Z)-acp [Oleoyl-(acyl-carrier-protein)] [chloroplast] + [GL0201] DG(18:3(9Z,12Z,15Z)/18:3(9Z,12Z,15Z)) [chloroplastMembrane] + 0.461497 prot_G00740 [chloroplast] -> holo-[acyl-carrier-protein] [chloroplast] + [GL0301] TG(18:3(9Z,12Z,15Z)/18:3(9Z,12Z,15Z)/18:1(9Z)) [plastoglobuli]
   Genes: ATws_4_3G35650

292. phytyl ester synthase, EC 2.3.1.-
   [FA0705] CoA 18:2(9Z,12Z) [Linoleoyl-CoA] [chloroplastMembrane] + [GL0201] DG(18:3(9Z,12Z,15Z)/18:3(9Z,12Z,15Z)) [chloroplastMembrane] + 0.459252 prot_G00216 [chloroplast] -> Coenzyme A [chloroplast] + [GL0301] TG(18:2(9Z,12Z)_18:3(9Z,12Z,15Z)_18:3(9Z,12Z,15Z)) [plastoglobuli]
   Genes: ATws_4_1G50340

293. phytyl ester synthase, EC 2.3.1.-
   [FA0705] CoA 18:2(9Z,12Z) [Linoleoyl-CoA] [chloroplastMembrane] + [GL0201] DG(18:3(9Z,12Z,15Z)/18:3(9Z,12Z,15Z)) [chloroplastMembrane] + 0.461497 prot_G00740 [chloroplast] -> Coenzyme A [chloroplast] + [GL0301] TG(18:2(9Z,12Z)_18:3(9Z,12Z,15Z)_18:3(9Z,12Z,15Z)) [plastoglobuli]
   Genes: ATws_4_3G35650

294. phytyl ester synthase, EC 2.3.1.-
   [FA0705] CoA 18:3(9Z,12Z,15Z) [Linolenoyl-CoA] [chloroplastMembrane] + [GL0201] DG(18:3(9Z,12Z,15Z)/18:3(9Z,12Z,15Z)) [chloroplastMembrane] + 0.459252 prot_G00216 [chloroplast] -> Coenzyme A [chloroplast] + [GL0301] TG(18:3(9Z,12Z,15Z)/18:3(9Z,12Z,15Z)/18:3(9Z,12Z,15Z)) [plastoglobuli]
   Genes: ATws_4_1G50340

295. phytyl ester synthase, EC 2.3.1.-
   [FA0705] CoA 18:3(9Z,12Z,15Z) [Linolenoyl-CoA] [chloroplastMembrane] + [GL0201] DG(18:3(9Z,12Z,15Z)/18:3(9Z,12Z,15Z)) [chloroplastMembrane] + 0.461497 prot_G00740 [chloroplast] -> Coenzyme A [chloroplast] + [GL0301] TG(18:3(9Z,12Z,15Z)/18:3(9Z,12Z,15Z)/18:3(9Z,12Z,15Z)) [plastoglobuli]
   Genes: ATws_4_3G35650

296. phytyl ester synthase, EC 2.3.1.-
   [FA0706] 16:0-acp [Hexadecanoyl-[acyl-carrier-protein]] [chloroplast] + [GL0201] DG(18:3(9Z,12Z,15Z)/18:3(9Z,12Z,15Z)) [chloroplastMembrane] + 0.459252 prot_G00216 [chloroplast] -> holo-[acyl-carrier-protein] [chloroplast] + [GL0301] TG(16:0_18:3(9Z,12Z,15Z)_18:3(9Z,12Z,15Z)) [plastoglobuli]
   Genes: ATws_4_1G50340

297. phytyl ester synthase, EC 2.3.1.-
   [FA0706] 16:0-acp [Hexadecanoyl-[acyl-carrier-protein]] [chloroplast] + [GL0201] DG(18:3(9Z,12Z,15Z)/18:3(9Z,12Z,15Z)) [chloroplastMembrane] + 0.461497 prot_G00740 [chloroplast] -> holo-[acyl-carrier-protein] [chloroplast] + [GL0301] TG(16:0_18:3(9Z,12Z,15Z)_18:3(9Z,12Z,15Z)) [plastoglobuli]
   Genes: ATws_4_3G35650

298. phytyl ester synthase, EC 2.3.1.-
   [FA0705] CoA 16:1(7Z) [cis-hexadec-7-enoyl-CoA] [chloroplastMembrane] + [GL0201] DG(18:3(9Z,12Z,15Z)/18:3(9Z,12Z,15Z)) [chloroplastMembrane] + 0.459252 prot_G00216 [chloroplast] -> Coenzyme A [chloroplast] + [GL0301] TG(18:3(9Z,12Z,15Z)/18:3(9Z,12Z,15Z)/16:1(7Z)) [plastoglobuli]
   Genes: ATws_4_1G50340

299. phytyl ester synthase, EC 2.3.1.-
   [FA0705] CoA 16:1(7Z) [cis-hexadec-7-enoyl-CoA] [chloroplastMembrane] + [GL0201] DG(18:3(9Z,12Z,15Z)/18:3(9Z,12Z,15Z)) [chloroplastMembrane] + 0.461497 prot_G00740 [chloroplast] -> Coenzyme A [chloroplast] + [GL0301] TG(18:3(9Z,12Z,15Z)/18:3(9Z,12Z,15Z)/16:1(7Z)) [plastoglobuli]
   Genes: ATws_4_3G35650

300. phytyl ester synthase, EC 2.3.1.-
   [FA0705] CoA 16:2(7Z,10Z) [(7Z,10Z)-Hexadecadienoyl-CoA] [chloroplastMembrane] + [GL0201] DG(18:3(9Z,12Z,15Z)/18:3(9Z,12Z,15Z)) [chloroplastMembrane] + 0.459252 prot_G00216 [chloroplast] -> Coenzyme A [chloroplast] + [GL0301] TG(16:2(7Z,10Z)_18:3(9Z,12Z,15Z)_18:3(9Z,12Z,15Z)) [plastoglobuli]
   Genes: ATws_4_1G50340

301. phytyl ester synthase, EC 2.3.1.-
   [FA0705] CoA 16:2(7Z,10Z) [(7Z,10Z)-Hexadecadienoyl-CoA] [chloroplastMembrane] + [GL0201] DG(18:3(9Z,12Z,15Z)/18:3(9Z,12Z,15Z)) [chloroplastMembrane] + 0.461497 prot_G00740 [chloroplast] -> Coenzyme A [chloroplast] + [GL0301] TG(16:2(7Z,10Z)_18:3(9Z,12Z,15Z)_18:3(9Z,12Z,15Z)) [plastoglobuli]
   Genes: ATws_4_3G35650

302. phytyl ester synthase, EC 2.3.1.-
   [FA0705] CoA 16:3(7Z,10Z,13Z) [(7Z,10Z,13Z)-Hexadecatrienoyl-CoA] [chloroplastMembrane] + [GL0201] DG(18:3(9Z,12Z,15Z)/18:3(9Z,12Z,15Z)) [chloroplastMembrane] + 0.459252 prot_G00216 [chloroplast] -> Coenzyme A [chloroplast] + [GL0301] TG(16:3(7Z,10Z,13Z)_18:3(9Z,12Z,15Z)_18:3(9Z,12Z,15Z)) [plastoglobuli]
   Genes: ATws_4_1G50340

303. phytyl ester synthase, EC 2.3.1.-
   [FA0705] CoA 16:3(7Z,10Z,13Z) [(7Z,10Z,13Z)-Hexadecatrienoyl-CoA] [chloroplastMembrane] + [GL0201] DG(18:3(9Z,12Z,15Z)/18:3(9Z,12Z,15Z)) [chloroplastMembrane] + 0.461497 prot_G00740 [chloroplast] -> Coenzyme A [chloroplast] + [GL0301] TG(16:3(7Z,10Z,13Z)_18:3(9Z,12Z,15Z)_18:3(9Z,12Z,15Z)) [plastoglobuli]
   Genes: ATws_4_3G35650

304. phytyl ester synthase, EC 2.3.1.-
   [FA0706] 18:0-acp [Stearoyl-(acyl-carrier-protein)] [chloroplast] + [GL0201] DG(18:3(9Z,12Z,15Z)/18:3(9Z,12Z,15Z)) [chloroplastMembrane] + 0.459252 prot_G00216 [chloroplast] -> holo-[acyl-carrier-protein] [chloroplast] + [GL0301] TG(18:3(9Z,12Z,15Z)/18:3(9Z,12Z,15Z)/18:0) [plastoglobuli]
   Genes: ATws_4_1G50340

305. phytyl ester synthase, EC 2.3.1.-
   [FA0706] 18:0-acp [Stearoyl-(acyl-carrier-protein)] [chloroplast] + [GL0201] DG(18:3(9Z,12Z,15Z)/18:3(9Z,12Z,15Z)) [chloroplastMembrane] + 0.461497 prot_G00740 [chloroplast] -> holo-[acyl-carrier-protein] [chloroplast] + [GL0301] TG(18:3(9Z,12Z,15Z)/18:3(9Z,12Z,15Z)/18:0) [plastoglobuli]
   Genes: ATws_4_3G35650